AGORA2 Staphylococcus lugdunensis M23590: Geraniol degradation
Organism: Staphylococcus lugdunensis M23590
3 reactions and 6 genes.

- H2O + NAD+ + trans-Citral <=> Geranic acid + 2 H+ + NADH in the cytosol. geranial:NAD+ oxidoreductase, encoded by WP_002459130.1 or HMPREF0790_RS02010.
- 3-Hydroxy-5-methylhex-4-enoyl-CoA + NAD+ <=> 5-Methyl-3-oxo-4-hexenoyl-CoA + H+ + NADH in the cytosol. 3-hydroxy-5-methylhex-4-enoyl-CoA:NAD+ oxidoreductase, encoded by WP_002460160.1 or HMPREF0790_RS06895.
- 3-Hydroxy-3-(4-methylpent-3-en-1-yl)glutaryl-CoA <=> 7-Methyl-3-oxo-6-octenoyl-CoA + Acetate in the cytosol. 3-hydroxy-3-(4-methylpent-3-en-1-yl)glutaryl-CoA acetate-lyase, encoded by HMPREF0790_RS08850 or AL499_RS08005 [WP_002460695.1].